One subsystem of TanL1_transposed_filled_constrained (YahyaFarooqi/AntiGEM), a genome-scale metabolic model of Bacillus subtilis subsp. subtilis str. 168: 3 reactions and 4 genes.
The model file names no subsystems; reactions are grouped by the subsystem or pathway that their identifiers have in BiGG, VMH, KEGG or MetaCyc, so a group may be only a fragment of its pathway.

1. 2-oxoisovalerate dehydrogenase (acylating; 4-methyl-2-oxopentaoate), EC 1.2.1.25
   4-Methyl-2-oxopentanoate + CoA + NAD+ -> CO2 + Isovaleryl-CoA + NADH  (cytosol)
   Genes: bkdAA and bkdAB and bkdB and lpdV

2. 2-oxoisovalerate dehydrogenase (acylating; 3-methyl-2-oxobutanoate), EC 1.2.1.25
   3-Methyl-2-oxobutanoate + CoA + NAD+ -> CO2 + Isobutyryl-CoA + NADH  (cytosol)
   Genes: bkdAA and bkdAB and bkdB and lpdV

3. 2-oxoisovalerate dehydrogenase (acylating; 3-methyl-2-oxopentanoate), EC 1.2.1.25
   (S)-3-Methyl-2-oxopentanoate + CoA + NAD+ -> 2-Methylbutanoyl-CoA + CO2 + NADH  (cytosol)
   Genes: bkdAA and bkdAB and bkdB and lpdV

Subsystem: Valine, leucine and isoleucine degradation